pyrimidine ribonucleosides salvage III in an organism or community that the file does not name
Subsystem of GCA_013304445.1 (dienerlab/2026_strain_course), a genome-scale metabolic model of an organism or community that the file does not name. It holds 3 reactions and 1 gene.

1. Uridine ribohydrolase, EC 3.2.2.3
   H2O + Uridine <=> Uracil + D-Ribose  (cytosol)
   Genes: JAAITA010000004_1_180

2. Uridine ribohydrolase, EC 3.2.2.3
   H2O + Uridine <=> Uracil + beta-D-Ribofuranose  (cytosol)
   Genes: JAAITA010000004_1_180

3. Cytidine ribohydrolase, EC 3.2.2.3
   H2O + Cytidine <=> D-Ribose + Cytosine  (cytosol)
   Genes: JAAITA010000004_1_180